Alanine, aspartate and glutamate metabolism - Staphylococcus aureus RF122
KEGG pathway sab00250
Organism: Staphylococcus aureus RF122 (Prokaryotes > Bacteria > Bacilli > Staphylococcus)
Derived from the reference map by orthology, which does not show that the pathway is active here.
Class: Metabolism > Amino acid metabolism

Reactions:
- L-Glutamate <=> Ammonia + 2-Oxoglutarate. L-Glutamate + NAD+ + H2O <=> 2-Oxoglutarate + Ammonia + NADH + H+ (R00243, EC 1.4.1.2). Catalysed by glutamate dehydrogenase: SAB0825.
- L-Glutamate <=> Ammonia + 2-Oxoglutarate. L-Glutamate + NADP+ + H2O <=> 2-Oxoglutarate + Ammonia + NADPH + H+ (R00248, EC 1.4.1.13). Catalysed by glutamate synthase (NADPH) large chain: gltA (SAB0421); glutamate synthase (NADPH) small chain: gltB (SAB0422).
- L-Glutamine + 2-Oxoglutarate => L-Glutamate. 2 L-Glutamate + NADP+ <=> L-Glutamine + 2-Oxoglutarate + NADPH + H+ (R00114, EC 1.4.1.13). Catalysed by glutamate synthase (NADPH) large chain: gltA; glutamate synthase (NADPH) small chain: gltB.
- L-Glutamate => L-Glutamine. ATP + L-Glutamate + Ammonia <=> ADP + Orthophosphate + L-Glutamine (R00253, EC 6.3.1.2). Catalysed by glutamine synthetase: glnA (SAB1172).
- L-Glutamine => Ammonia + L-Glutamate. L-Glutamine + H2O <=> L-Glutamate + Ammonia (R00256, EC 3.5.1.2, 6.3.5.5). Catalysed by carbamoyl-phosphate synthase large subunit: pyrAB (SAB1067); carbamoyl-phosphate synthase small subunit: pyrAA (SAB1066); phosphoribosylformylglycinamidine synthase subunit PurQ / glutaminase: purQ (SAB0935).
- L-Glutamine => Carbamoyl phosphate. 2 ATP + L-Glutamine + HCO3- + H2O <=> 2 ADP + Orthophosphate + L-Glutamate + Carbamoyl phosphate (R00575, EC 6.3.5.5). Catalysed by carbamoyl-phosphate synthase large subunit: pyrAB; carbamoyl-phosphate synthase small subunit: pyrAA.
- 2-Oxoglutaramate => 2-Oxoglutarate. 2-Oxoglutaramate + H2O <=> 2-Oxoglutarate + Ammonia (R00269, EC 3.5.1.3). Catalysed by omega-amidase: SAB1919.
- L-Glutamine => D-Glucosamine 6-phosphate. L-Glutamine + D-Fructose 6-phosphate <=> L-Glutamate + D-Glucosamine 6-phosphate (R00768, EC 2.6.1.16). Catalysed by glutamine---fructose-6-phosphate transaminase (isomerizing): glmS (SAB2034c).
- L-Glutamine => 5-Phosphoribosylamine. 5-Phosphoribosylamine + Diphosphate + L-Glutamate <=> L-Glutamine + 5-Phospho-alpha-D-ribose 1-diphosphate + H2O (R01072, EC 2.4.2.14). Catalysed by amidophosphoribosyltransferase: purF (SAB0937).
- (S)-1-Pyrroline-5-carboxylate <=> L-Glutamate. (S)-1-Pyrroline-5-carboxylate + NAD+ + 2 H2O <=> L-Glutamate + NADH + H+ (R00707, EC 1.2.1.88). Catalysed by 1-pyrroline-5-carboxylate dehydrogenase: SAB2428c.
- (S)-1-Pyrroline-5-carboxylate <=> L-Glutamate. (S)-1-Pyrroline-5-carboxylate + NADP+ + 2 H2O <=> L-Glutamate + NADPH + H+ (R00708, EC 1.2.1.88). Catalysed by 1-pyrroline-5-carboxylate dehydrogenase: SAB2428c.
- Pyruvate => L-Alanine. L-Alanine + NAD+ + H2O <=> Pyruvate + Ammonia + NADH + H+ (R00396, EC 1.4.1.1). Catalysed by alanine dehydrogenase: ald (SAB1304c), ald (SAB1568c).
- 2-Oxosuccinamate => Oxaloacetate. 2-Oxosuccinamate + H2O <=> Oxaloacetate + Ammonia (R00348, EC 3.5.1.3). Catalysed by omega-amidase: SAB1919.
- L-Asparagine => L-Aspartate. L-Asparagine + H2O <=> L-Aspartate + Ammonia (R00485, EC 3.5.1.1). Catalysed by L-asparaginase: SAB1341.
- L-Aspartate => N6-(1,2-Dicarboxyethyl)-AMP. GTP + IMP + L-Aspartate <=> GDP + Orthophosphate + N6-(1,2-Dicarboxyethyl)-AMP (R01135, EC 6.3.4.4). Catalysed by adenylosuccinate synthase: purA (SAB0017).
- N6-(1,2-Dicarboxyethyl)-AMP => Fumarate. N6-(1,2-Dicarboxyethyl)-AMP <=> Fumarate + AMP (R01083, EC 4.3.2.2). Catalysed by adenylosuccinate lyase: purB (SAB1843c).
- L-Aspartate => N-Carbamoyl-L-aspartate. Carbamoyl phosphate + L-Aspartate <=> Orthophosphate + N-Carbamoyl-L-aspartate (R01397, EC 2.1.3.2). Catalysed by aspartate carbamoyltransferase catalytic subunit: pyrB (SAB1064).
- L-Aspartate => N-(L-Arginino)succinate. ATP + L-Citrulline + L-Aspartate <=> AMP + Diphosphate + N-(L-Arginino)succinate (R01954, EC 6.3.4.5). Catalysed by argininosuccinate synthase: argG (SAB0829c).
- N-(L-Arginino)succinate => Fumarate. N-(L-Arginino)succinate <=> Fumarate + L-Arginine (R01086, EC 4.3.2.1). Catalysed by argininosuccinate lyase: argH (SAB0828c).
